Biosynthesis of secondary metabolites - Nostoc cf. commune (part 2 of 2)
KEGG pathway ncf01110
Organism: Nostoc cf. commune (Prokaryotes > Bacteria > Cyanobacteriota > Nostoc)
The steps and any description are KEGG's general ones. This genome's genes are matched to them by orthology.
Only part of this genome's gene assignments is listed here.

[Further reactions]
  Presqualene diphosphate <=> Squalene. Presqualene diphosphate + NADPH + H+ <=> Diphosphate + Squalene + NADP+ (R02872, EC 2.5.1.21). Catalysed by farnesyl-diphosphate farnesyltransferase: ANSO36C_52700.
  trans-Anhydromevalonate 5-phosphate <=> Isopentenyl phosphate. trans-Anhydromevalonate 5-phosphate <=> Isopentenyl phosphate + CO2 (R12895, EC 4.1.1.126). Catalysed by flavin prenyltransferase: ubiX (ANSO36C_49560).
  Chorismate <=> 4-Hydroxybenzoate. 4-Hydroxybenzoate + Pyruvate <=> Chorismate (R01302, EC 4.1.3.40). Catalysed by chorismate lyase: ycf21 (ANSO36C_42650).
  4-Hydroxy-3-polyprenylbenzoate <=> 2-Polyprenylphenol. 2-Polyprenylphenol + CO2 <=> 4-Hydroxy-3-polyprenylbenzoate (R04985, EC 4.1.1.98). Catalysed by 4-hydroxy-3-polyprenylbenzoate decarboxylase: ANSO36C_20280; flavin prenyltransferase: ubiX.
  D-Fructose 6-phosphate <=> D-Mannose 6-phosphate. D-Mannose 6-phosphate <=> D-Fructose 6-phosphate (R00772, EC 5.3.1.8). Catalysed by mannose-6-phosphate isomerase: ANSO36C_08660, ANSO36C_23950.
  D-Mannose 6-phosphate <=> D-Mannose 1-phosphate (R01818, EC 5.4.2.8). Catalysed by mannose-1-phosphate guanylyltransferase / phosphomannomutase: ANSO36C_47470.
  D-Mannose 1-phosphate <=> GDP-mannose. GTP + D-Mannose 1-phosphate <=> Diphosphate + GDP-mannose (R00885, EC 2.7.7.13). Catalysed by mannose-1-phosphate guanylyltransferase: ANSO36C_49720; mannose-1-phosphate guanylyltransferase: ANSO36C_39660; mannose-1-phosphate guanylyltransferase / phosphomannomutase: ANSO36C_47470.
  Uroporphyrinogen III <=> Precorrin 2. 2 S-Adenosyl-L-methionine + Uroporphyrinogen III <=> 2 S-Adenosyl-L-homocysteine + Precorrin 2 (R03194, EC 2.1.1.107). Catalysed by uroporphyrin-III C-methyltransferase: cobA (ANSO36C_03760); uroporphyrinogen III methyltransferase / synthase: hemD.
  Anthraniloyl-CoA <=> 2-Methylquinolin-4-ol. Anthraniloyl-CoA + 2 Malonyl-CoA <=> 2-Methylquinolin-4-ol + 3 CO2 + 3 CoA (R12049, EC 2.3.1.-). Catalysed by acyl carrier protein: acpP (ANSO36C_35520).
  Indoleglycerol phosphate <=> Indole. Indoleglycerol phosphate <=> Indole + D-Glyceraldehyde 3-phosphate (R02340, EC 4.2.1.20). Catalysed by tryptophan synthase alpha chain: trpA_1, trpA_2; tryptophan synthase beta chain: trpB_1, trpB_2.
  Phosphoenolpyruvate <=> 3-Phosphonopyruvate (R00661, EC 5.4.2.9). Catalysed by phosphoenolpyruvate phosphomutase: pepM (ANSO36C_01080).
  3-Phosphonopyruvate <=> Phosphonoacetaldehyde. 3-Phosphonopyruvate <=> Phosphonoacetaldehyde + CO2 (R04053, EC 4.1.1.82). Catalysed by phosphonopyruvate decarboxylase: ANSO36C_01090.
  Acetyl-CoA + Oxaloacetate <=> Citrate. Citrate + CoA <=> Acetyl-CoA + H2O + Oxaloacetate (R00351, EC 2.3.3.5). Catalysed by 2-methylcitrate synthase: ANSO36C_47930.
  (S)-Malate <=> Oxaloacetate. (S)-Malate + NAD+ <=> Oxaloacetate + NADH + H+ (R00342, EC 1.1.1.37). Catalysed by malate dehydrogenase: mdh (ANSO36C_22540).
  L-Arogenate <=> L-Tyrosine. L-Arogenate + NADP+ <=> L-Tyrosine + CO2 + NADPH + H+ (R00733, EC 1.3.1.78). Catalysed by arogenate dehydrogenase (NADP+): tyrA_2 (ANSO36C_00620).
  L-Arogenate <=> L-Phenylalanine. L-Arogenate <=> L-Phenylalanine + H2O + CO2 (R00691, EC 4.2.1.51). Catalysed by prephenate dehydratase: pheA.
  L-Histidine => Hercynine. L-Histidine + 3 S-Adenosyl-L-methionine + H+ <=> Hercynine + 3 S-Adenosyl-L-homocysteine (R01169, EC 2.1.1.44). Catalysed by L-histidine Nalpha-methyltransferase: ANSO36C_59200.
  Acyl-carrier protein + Malonyl-CoA <=> Malonyl-[acyl-carrier protein]. Malonyl-CoA + Acyl-carrier protein <=> CoA + Malonyl-[acyl-carrier protein] (R01626, EC 2.3.1.39). Catalysed by [acyl-carrier-protein] S-malonyltransferase: fabD (ANSO36C_31950).
  Acetyl-CoA <=> Malonyl-CoA. ATP + Acetyl-CoA + HCO3- <=> ADP + Orthophosphate + Malonyl-CoA (R00742, EC 6.4.1.2). Catalysed by acetyl-CoA carboxylase, biotin carboxylase subunit: accC (ANSO36C_42660); acetyl-CoA carboxylase carboxyl transferase subunit alpha: accA (ANSO36C_19380); acetyl-CoA carboxylase carboxyl transferase subunit beta: accD (ANSO36C_53630); acetyl-CoA carboxylase biotin carboxyl carrier protein: accB (ANSO36C_25500).
  Acetaldehyde <=> Acetate. Acetaldehyde + NAD+ + H2O <=> Acetate + NADH + H+ (R00710, EC 1.2.1.3). Catalysed by aldehyde dehydrogenase (NAD+): aldH (ANSO36C_29870).
  Acetate <=> Acetyl-CoA. ATP + Acetate + CoA <=> AMP + Diphosphate + Acetyl-CoA (R00235, EC 6.2.1.1). Catalysed by acetyl-CoA synthetase: acsA (ANSO36C_18240).
  Malonyl-CoA <=> Dodecanoyl-[acyl-carrier protein]. Malonyl-CoA + Acetyl-CoA <=> Dodecanoyl-[acyl-carrier protein] (R11671). Catalysed by 3-oxoacyl-[acyl-carrier protein] reductase: fabG (ANSO36C_52920); enoyl-[acyl-carrier protein] reductase I: ANSO36C_11740; [acyl-carrier-protein] S-malonyltransferase: fabD.
  L-Aspartate <=> Oxaloacetate. L-Aspartate + 2-Oxoglutarate <=> Oxaloacetate + L-Glutamate (R00355, EC 2.6.1.1). Catalysed by aspartate aminotransferase: aspC.
  Pyruvate <=> Phosphoenolpyruvate. ATP + Pyruvate + H2O <=> AMP + Phosphoenolpyruvate + Orthophosphate (R00199, EC 2.7.9.2). Catalysed by pyruvate, water dikinase: ANSO36C_02780, ANSO36C_41140, ANSO36C_46690.
  Pyruvate <=> Phosphoenolpyruvate. ATP + Pyruvate <=> ADP + Phosphoenolpyruvate (R00200, EC 2.7.1.40). Catalysed by pyruvate kinase: ANSO36C_05670, ANSO36C_32820.
  Pyruvate <=> Acetyl-CoA. Pyruvate + CoA + NAD+ <=> Acetyl-CoA + CO2 + NADH + H+ (R00209, EC 1.2.1.104). Catalysed by pyruvate dehydrogenase E1 component subunit alpha: pdhA (ANSO36C_01870); pyruvate dehydrogenase E1 component subunit beta: ANSO36C_23560.
  Pyruvate <=> Acetyl-CoA. 2 Reduced ferredoxin + Acetyl-CoA + CO2 + 2 H+ <=> 2 Oxidized ferredoxin + Pyruvate + CoA (R01196, EC 1.2.7.1). Catalysed by pyruvate-ferredoxin/flavodoxin oxidoreductase: nifJ (ANSO36C_19910).
  4-Coumarate <=> 4-Hydroxystyrene. 4-Coumarate <=> 4-Hydroxystyrene + CO2 (R02952, EC 4.1.1.102). Catalysed by flavin prenyltransferase: ubiX.
  Dopamine <=> 3,4-Dihydroxyphenylacetaldehyde. Dopamine + H2O + Oxygen <=> 3,4-Dihydroxyphenylacetaldehyde + Ammonia + Hydrogen peroxide (R04300, EC 1.4.3.21). Catalysed by primary-amine oxidase: tynA (ANSO36C_27500).
  (S)-4-Hydroxymandelate <=> 4-Hydroxyphenylglyoxylate. (S)-4-Hydroxymandelate + Oxygen <=> 4-Hydroxyphenylglyoxylate + Hydrogen peroxide (R06633, EC 1.1.3.46). Catalysed by 4-hydroxymandelate oxidase: ANSO36C_15030.
  L-Tyrosine <=> 3-(4-Hydroxyphenyl)pyruvate. L-Tyrosine + 2-Oxoglutarate <=> 3-(4-Hydroxyphenyl)pyruvate + L-Glutamate (R00734, EC 2.6.1.1, 2.6.1.9). Catalysed by aspartate aminotransferase: aspC; histidinol-phosphate aminotransferase: hisC_1, hisC_2.
  Geranylgeranyl diphosphate <=> Phytyl diphosphate. Geranylgeranyl diphosphate + 3 H+ + 3 NADPH <=> Phytyl diphosphate + 3 NADP+ (R02063, EC 1.3.1.83). Catalysed by geranylgeranyl diphosphate/geranylgeranyl-bacteriochlorophyllide a reductase: chlP (ANSO36C_57040).
  Geranylgeranyl diphosphate <=> all-trans-Nonaprenyl diphosphate. Geranylgeranyl diphosphate + 5 Isopentenyl diphosphate <=> all-trans-Nonaprenyl diphosphate + 5 Diphosphate (R09251, EC 2.5.1.85). Catalysed by all-trans-nonaprenyl-diphosphate synthase: sds (ANSO36C_40940).
  Dimethylallyl diphosphate <=> tRNA containing 6-isopentenyladenosine. Dimethylallyl diphosphate + tRNA adenine <=> Diphosphate + tRNA containing 6-isopentenyladenosine (R01122, EC 2.5.1.75). Catalysed by tRNA dimethylallyltransferase: miaA (ANSO36C_45380).
  Dimethylallyl diphosphate <=> 1-Hydroxy-2-methyl-2-butenyl 4-diphosphate. Dimethylallyl diphosphate + 2 Oxidized ferredoxin + H2O <=> 1-Hydroxy-2-methyl-2-butenyl 4-diphosphate + 2 Reduced ferredoxin + 2 H+ (R08210, EC 1.17.7.4). Catalysed by 4-hydroxy-3-methylbut-2-en-1-yl diphosphate reductase: ispH.
  L-Valine <=> 3-Methyl-2-oxobutanoic acid. L-Valine + Pyruvate <=> 3-Methyl-2-oxobutanoic acid + L-Alanine (R01215, EC 2.6.1.66). Catalysed by valine--pyruvate aminotransferase: avtA (ANSO36C_21790).
  L-Valine <=> 3-Methyl-2-oxobutanoic acid. L-Valine + H2O + NAD+ <=> 3-Methyl-2-oxobutanoic acid + Ammonia + NADH + H+ (R01434, EC 1.4.1.9). Catalysed by leucine dehydrogenase: dhlE (ANSO36C_00420).
  L-Isoleucine <=> (S)-3-Methyl-2-oxopentanoic acid. L-Isoleucine + NAD+ + H2O <=> (S)-3-Methyl-2-oxopentanoic acid + Ammonia + NADH + H+ (R02196, EC 1.4.1.9). Catalysed by leucine dehydrogenase: dhlE.
  2-Oxoglutarate <=> (R)-2-Hydroxybutane-1,2,4-tricarboxylate. Acetyl-CoA + H2O + 2-Oxoglutarate <=> (R)-2-Hydroxybutane-1,2,4-tricarboxylate + CoA (R00271, EC 2.3.3.14). Catalysed by homocitrate synthase: ANSO36C_26370.
  L-Glutamate <=> L-Glutamyl 5-phosphate. ATP + L-Glutamate <=> ADP + L-Glutamyl 5-phosphate (R00239, EC 2.7.2.11). Catalysed by glutamate 5-kinase: proB (ANSO36C_27050).
  N-Acetyl-L-glutamate <=> N-Acetyl-L-glutamate 5-phosphate. ATP + N-Acetyl-L-glutamate <=> ADP + N-Acetyl-L-glutamate 5-phosphate (R02649, EC 2.7.2.8). Catalysed by acetylglutamate kinase: argB (ANSO36C_49630).
  Uroporphyrinogen I <=> Coproporphyrinogen I. Uroporphyrinogen I <=> Coproporphyrinogen I + 4 CO2 (R04972, EC 4.1.1.37). Catalysed by uroporphyrinogen decarboxylase: hemE.
  Protoporphyrin <=> Magnesium protoporphyrin. ATP + Protoporphyrin + Magnesium cation + H2O <=> ADP + Orthophosphate + Magnesium protoporphyrin + 2 H+ (R03877, EC 6.6.1.1). Catalysed by magnesium chelatase subunit H: ANSO36C_35080, chlH (ANSO36C_44400); magnesium chelatase subunit D: ANSO36C_27930; magnesium chelatase subunit I: chlI (ANSO36C_58390).
  Magnesium protoporphyrin <=> Magnesium protoporphyrin monomethyl ester. S-Adenosyl-L-methionine + Magnesium protoporphyrin <=> S-Adenosyl-L-homocysteine + Magnesium protoporphyrin monomethyl ester (R04237, EC 2.1.1.11). Catalysed by magnesium-protoporphyrin O-methyltransferase: chlM (ANSO36C_02870).
  Magnesium protoporphyrin monomethyl ester <=> 13(1)-Hydroxy-magnesium-protoporphyrin IX 13-monomethyl ester. Magnesium protoporphyrin monomethyl ester + NADPH + H+ + Oxygen <=> 13(1)-Hydroxy-magnesium-protoporphyrin IX 13-monomethyl ester + NADP+ + H2O (R06265, EC 1.14.13.81). Catalysed by magnesium-protoporphyrin IX monomethyl ester (oxidative) cyclase: acsF1 (ANSO36C_58420), acsF2 (ANSO36C_61400).
  13(1)-Hydroxy-magnesium-protoporphyrin IX 13-monomethyl ester <=> 13(1)-Oxo-magnesium-protoporphyrin IX 13-monomethyl ester. 13(1)-Hydroxy-magnesium-protoporphyrin IX 13-monomethyl ester + NADPH + H+ + Oxygen <=> 13(1)-Oxo-magnesium-protoporphyrin IX 13-monomethyl ester + NADP+ + 2 H2O (R06266, EC 1.14.13.81). Catalysed by magnesium-protoporphyrin IX monomethyl ester (oxidative) cyclase: acsF1, acsF2.
  13(1)-Oxo-magnesium-protoporphyrin IX 13-monomethyl ester <=> Divinylprotochlorophyllide. 13(1)-Oxo-magnesium-protoporphyrin IX 13-monomethyl ester + NADPH + H+ + Oxygen <=> Divinylprotochlorophyllide + NADP+ + 2 H2O (R06267, EC 1.14.13.81). Catalysed by magnesium-protoporphyrin IX monomethyl ester (oxidative) cyclase: acsF1, acsF2.
  Biliverdin <=> (3Z)-Phycocyanobilin. Biliverdin + 4 Reduced ferredoxin <=> (3Z)-Phycocyanobilin + 4 Oxidized ferredoxin (R05817, EC 1.3.7.5). Catalysed by phycocyanobilin:ferredoxin oxidoreductase: pcyA (ANSO36C_16200).
  Heme <=> Heme O. Heme + H2O + trans,trans-Farnesyl diphosphate <=> Heme O + Diphosphate (R07411, EC 2.5.1.141). Catalysed by heme o synthase: ctaB (ANSO36C_01550).
  Heme O <=> Heme A. Heme O + H2O + 2 Acceptor <=> Heme A + 2 Reduced acceptor (R07412, EC 1.17.99.9). Catalysed by heme a synthase: ANSO36C_01540.
  Heme <=> Biliverdin. Heme + 6 Reduced ferredoxin + 3 Oxygen + 6 H+ <=> Biliverdin + Fe2+ + CO + 6 Oxidized ferredoxin + 3 H2O (R11579, EC 1.14.15.20). Catalysed by heme oxygenase (biliverdin-producing, ferredoxin): ho1_1 (ANSO36C_19010), ho1_2 (ANSO36C_58570).
  Heme <=> Biliverdin-IX-delta. Heme + 3 Reduced acceptor + 3 Oxygen <=> Biliverdin-IX-delta + CO + Fe2+ + 3 Acceptor + 3 H2O (R11816, EC 1.14.99.58). Catalysed by heme oxygenase (biliverdin-IX-beta and delta-forming): ANSO36C_04560.
  3-Phospho-D-glycerate <=> 3-Phospho-D-glyceroyl phosphate. ATP + 3-Phospho-D-glycerate <=> ADP + 3-Phospho-D-glyceroyl phosphate (R01512, EC 2.7.2.3). Catalysed by phosphoglycerate kinase: pgk (ANSO36C_04750).
  3-Phospho-D-glycerate <=> 3-Phosphonooxypyruvate. 3-Phospho-D-glycerate + NAD+ <=> 3-Phosphonooxypyruvate + NADH + H+ (R01513, EC 1.1.1.95). Catalysed by D-3-phosphoglycerate dehydrogenase / 2-oxoglutarate reductase: serA (ANSO36C_21110).
  L-Serine <=> Pyruvate. L-Serine <=> Pyruvate + Ammonia (R00220, EC 4.3.1.19). Catalysed by threonine dehydratase: ilvA (ANSO36C_52120).
  L-Homocysteine <=> L-Methionine. 5-Methyltetrahydrofolate + L-Homocysteine <=> Tetrahydrofolate + L-Methionine (R00946, EC 2.1.1.13). Catalysed by 5-methyltetrahydrofolate--homocysteine methyltransferase: metH (ANSO36C_11770).
  2-(2'-Methylthio)ethylmalic acid <=> 3-(2'-Methylthio)ethylmalic acid (R08620, EC 4.2.1.170). Catalysed by 3-isopropylmalate/(R)-2-methylmalate dehydratase large subunit: leuC.
  2-Phospho-D-glycerate <=> Phosphoenolpyruvate. 2-Phospho-D-glycerate <=> Phosphoenolpyruvate + H2O (R00658, EC 4.2.1.11). Catalysed by enolase 1/2/3: eno (ANSO36C_31540).
  2-Phospho-D-glycerate <=> 3-Phospho-D-glycerate (R01518, EC 5.4.2.12). Catalysed by 2,3-bisphosphoglycerate-independent phosphoglycerate mutase: gpmI (ANSO36C_36260).
  Ammonia <=> L-Glutamine. L-Glutamine + H2O <=> L-Glutamate + Ammonia (R00256, EC 3.5.1.2, 6.3.5.5). Catalysed by glutaminase: ANSO36C_07560; carbamoyl-phosphate synthase small subunit: carA; phosphoribosylformylglycinamidine synthase subunit PurQ / glutaminase: purQ (ANSO36C_03610).
  L-Proline <=> (S)-1-Pyrroline-5-carboxylate. L-Proline + NAD+ <=> (S)-1-Pyrroline-5-carboxylate + NADH + H+ (R01248, EC 1.5.1.2). Catalysed by pyrroline-5-carboxylate reductase: proC (ANSO36C_20430).
  L-Proline <=> (S)-1-Pyrroline-5-carboxylate. L-Proline + NADP+ <=> (S)-1-Pyrroline-5-carboxylate + NADPH + H+ (R01251, EC 1.5.1.2). Catalysed by pyrroline-5-carboxylate reductase: proC.
  L-Proline <=> (S)-1-Pyrroline-5-carboxylate. L-Proline + Quinone <=> (S)-1-Pyrroline-5-carboxylate + Hydroquinone (R01253, EC 1.5.5.2). Catalysed by RHH-type transcriptional regulator, proline utilization regulon repressor / proline dehydrogenase / delta 1-pyrroline-5-carboxylate dehydrogenase: putA (ANSO36C_09350).
  Links D-Glyceraldehyde and D-Glycerate. D-Glyceraldehyde + NAD+ + H2O <=> D-Glycerate + NADH + H+ (R01752, EC 1.2.1.3). Catalysed by aldehyde dehydrogenase (NAD+): aldH.
  Links Triacylglycerol and 1,2-Diacyl-sn-glycerol. Triacylglycerol + H2O <=> 1,2-Diacyl-sn-glycerol + Fatty acid (R02250, EC 3.1.1.3). Catalysed by triacylglycerol lipase: lipA (ANSO36C_29580).
  Phosphatidate <=> CDP-diacylglycerol. CTP + Phosphatidate <=> Diphosphate + CDP-diacylglycerol (R01799, EC 2.7.7.41). Catalysed by phosphatidate cytidylyltransferase: cdsA (ANSO36C_31290).
  Phosphatidate <=> 1-Acyl-sn-glycerol 3-phosphate. Phosphatidate + CoA <=> 1-Acyl-sn-glycerol 3-phosphate + Acyl-CoA (R02241, EC 2.3.1.51). Catalysed by 1-acyl-sn-glycerol-3-phosphate acyltransferase: ANSO36C_31980.
  1,2-Diacyl-sn-glycerol <=> Phosphatidate. ATP + 1,2-Diacyl-sn-glycerol <=> ADP + Phosphatidate (R02240, EC 2.7.1.107). Catalysed by diacylglycerol kinase (ATP): ANSO36C_28020.
  Links Triacylglycerol and 1,2-Diacyl-sn-glycerol. Triacylglycerol + CoA <=> 1,2-Diacyl-sn-glycerol + Acyl-CoA (R02251, EC 2.3.1.20). Catalysed by diacylglycerol/phytol O-acyltransferase: ANSO36C_53710.
  ADP <=> ATP. ATP + NDP <=> ADP + Nucleoside triphosphate (R00331, EC 2.7.4.6). Catalysed by nucleoside-diphosphate kinase: ndk (ANSO36C_49740).
  L-Glutamate 5-semialdehyde <=> L-Glutamyl 5-phosphate. L-Glutamate 5-semialdehyde + Orthophosphate + NADP+ <=> L-Glutamyl 5-phosphate + NADPH + H+ (R03313, EC 1.2.1.41). Catalysed by glutamate-5-semialdehyde dehydrogenase: proA_1 (ANSO36C_16550), proA_2 (ANSO36C_29270).
  N-Acetyl-L-glutamate 5-semialdehyde <=> N-Acetyl-L-glutamate 5-phosphate. N-Acetyl-L-glutamate 5-semialdehyde + Orthophosphate + NADP+ <=> N-Acetyl-L-glutamate 5-phosphate + NADPH + H+ (R03443, EC 1.2.1.38). Catalysed by N-acetyl-gamma-glutamyl-phosphate reductase: argC_1 (ANSO36C_31530), argC_2 (ANSO36C_59140).
  N-Methylputrescine <=> 1-Methylpyrrolinium. N-Methylputrescine + Oxygen + H+ <=> 1-Methylpyrrolinium + Hydrogen peroxide + Ammonia (R04027, EC 1.4.3.21). Catalysed by primary-amine oxidase: tynA.
  L-Ornithine <=> L-Proline. L-Ornithine <=> L-Proline + Ammonia (R00671, EC 4.3.1.12). Catalysed by arginine dihydrolase / ornithine cyclodeaminase: ANSO36C_21850.
  sn-Glycerol 3-phosphate <=> Glycerone phosphate. sn-Glycerol 3-phosphate + NAD+ <=> Glycerone phosphate + NADH + H+ (R00842, EC 1.1.1.94). Catalysed by glycerol-3-phosphate dehydrogenase (NAD(P)+): gpsA (ANSO36C_37650).
  sn-Glycerol 3-phosphate <=> Glycerone phosphate. sn-Glycerol 3-phosphate + NADP+ <=> Glycerone phosphate + NADPH + H+ (R00844, EC 1.1.1.94). Catalysed by glycerol-3-phosphate dehydrogenase (NAD(P)+): gpsA.
  sn-Glycerol 3-phosphate <=> 1-Acyl-sn-glycerol 3-phosphate. Acyl phosphate + sn-Glycerol 3-phosphate <=> 1-Acyl-sn-glycerol 3-phosphate + Orthophosphate (R12241, EC 2.3.1.275). Catalysed by acyl phosphate:glycerol-3-phosphate acyltransferase: plsY (ANSO36C_32950).
  D-Ribulose 5-phosphate <=> D-Xylulose 5-phosphate (R01529, EC 5.1.3.1). Catalysed by ribulose-phosphate 3-epimerase: rpe (ANSO36C_15510).
  D-Fructose 6-phosphate <=> D-Fructose 1,6-bisphosphate. ATP + D-Fructose 6-phosphate <=> ADP + D-Fructose 1,6-bisphosphate (R00756, EC 2.7.1.11). Catalysed by ATP-dependent phosphofructokinase / diphosphate-dependent phosphofructokinase: pfkA (ANSO36C_22650).
  D-Fructose 1,6-bisphosphate <=> Glycerone phosphate + D-Glyceraldehyde 3-phosphate (R01068, EC 4.1.2.13). Catalysed by fructose-bisphosphate aldolase, class II: fbaA (ANSO36C_01830); fructose-bisphosphate aldolase, class I: ANSO36C_05000.
  D-Glyceraldehyde 3-phosphate <=> Glycerone phosphate (R01015, EC 5.3.1.1). Catalysed by triosephosphate isomerase (TIM): tpiA (ANSO36C_48750).
  D-Glyceraldehyde 3-phosphate <=> 3-Phospho-D-glyceroyl phosphate. D-Glyceraldehyde 3-phosphate + Orthophosphate + NAD+ <=> 3-Phospho-D-glyceroyl phosphate + NADH + H+ (R01061, EC 1.2.1.12, 1.2.1.59). Catalysed by glyceraldehyde 3-phosphate dehydrogenase (phosphorylating): gap1_1 (ANSO36C_05680); glyceraldehyde-3-phosphate dehydrogenase (NAD(P)+) (phosphorylating): gap1_2 (ANSO36C_23090).
  D-Glyceraldehyde 3-phosphate <=> 3-Phospho-D-glyceroyl phosphate. D-Glyceraldehyde 3-phosphate + Orthophosphate + NADP+ <=> 3-Phospho-D-glyceroyl phosphate + NADPH + H+ (R01063, EC 1.2.1.59). Catalysed by glyceraldehyde-3-phosphate dehydrogenase (NAD(P)+) (phosphorylating): gap1_2.
  D-Ribose 5-phosphate <=> 5-Phospho-alpha-D-ribose 1-diphosphate. ATP + D-Ribose 5-phosphate <=> AMP + 5-Phospho-alpha-D-ribose 1-diphosphate (R01049, EC 2.7.6.1). Catalysed by ribose-phosphate pyrophosphokinase: prs (ANSO36C_60520).
  D-Ribose 5-phosphate <=> D-Ribulose 5-phosphate (R01056, EC 5.3.1.6). Catalysed by ribose 5-phosphate isomerase A: rpiA (ANSO36C_09990).
  D-Glyceraldehyde 3-phosphate + Sedoheptulose 7-phosphate <=> D-Erythrose 4-phosphate + D-Fructose 6-phosphate. Sedoheptulose 7-phosphate + D-Glyceraldehyde 3-phosphate <=> D-Erythrose 4-phosphate + D-Fructose 6-phosphate (R08575, EC 2.2.1.2). Catalysed by transaldolase: tal_1 (ANSO36C_00530), tal_2 (ANSO36C_01320), tal_3 (ANSO36C_05660).
  D-Fructose 6-phosphate <=> D-Fructose 1,6-bisphosphate. D-Fructose 1,6-bisphosphate + H2O <=> D-Fructose 6-phosphate + Orthophosphate (R00762, EC 3.1.3.11). Catalysed by fructose-1,6-bisphosphatase I: fbp (ANSO36C_00520); fructose-1,6-bisphosphatase II / sedoheptulose-1,7-bisphosphatase: ANSO36C_24380.
  D-Fructose 6-phosphate <=> D-Fructose 1,6-bisphosphate. Diphosphate + D-Fructose 6-phosphate <=> Orthophosphate + D-Fructose 1,6-bisphosphate (R00764, EC 2.7.1.90). Catalysed by ATP-dependent phosphofructokinase / diphosphate-dependent phosphofructokinase: pfkA.
  Indole <=> L-Tryptophan. L-Serine + Indole <=> L-Tryptophan + H2O (R00674, EC 4.2.1.20). Catalysed by tryptophan synthase alpha chain: trpA_1, trpA_2; tryptophan synthase beta chain: trpB_1, trpB_2.
  Urea <=> Urea-1-carboxylate. ATP + Urea + HCO3- <=> ADP + Orthophosphate + Urea-1-carboxylate (R00774, EC 6.3.4.6). Catalysed by urea/guanidine carboxylase: ANSO36C_00950.
  Urea-1-carboxylate <=> CO2. Urea-1-carboxylate + H2O <=> 2 CO2 + 2 Ammonia (R00005, EC 3.5.1.54). Catalysed by allophanate hydrolase: ANSO36C_00210.
  L-Arginine <=> Agmatine. L-Arginine <=> Agmatine + CO2 (R00566, EC 4.1.1.19). Catalysed by arginine decarboxylase: speA_2 (ANSO36C_49730).
  Isocitrate <=> Oxalosuccinate. Isocitrate + NADP+ <=> Oxalosuccinate + NADPH + H+ (R01899, EC 1.1.1.42). Catalysed by isocitrate dehydrogenase: icd (ANSO36C_54770).
  Oxalosuccinate <=> 2-Oxoglutarate. Oxalosuccinate <=> 2-Oxoglutarate + CO2 (R00268, EC 1.1.1.42). Catalysed by isocitrate dehydrogenase: icd.
  D-Glucose 1-phosphate <=> alpha-D-Glucose 6-phosphate (R00959, EC 5.4.2.2). Catalysed by phosphoglucomutase: ANSO36C_05550.
  alpha-D-Glucose 6-phosphate <=> beta-D-Glucose 6-phosphate (R02739, EC 5.3.1.9). Catalysed by glucose-6-phosphate isomerase: pgi (ANSO36C_24480).
  beta-D-Glucose 6-phosphate <=> D-Glucono-1,5-lactone 6-phosphate. beta-D-Glucose 6-phosphate + NADP+ <=> D-Glucono-1,5-lactone 6-phosphate + NADPH + H+ (R02736, EC 1.1.1.363, 1.1.1.49). Catalysed by glucose-6-phosphate 1-dehydrogenase: zwf (ANSO36C_00540).
  D-Glucono-1,5-lactone 6-phosphate <=> 6-Phospho-D-gluconate. D-Glucono-1,5-lactone 6-phosphate + H2O <=> 6-Phospho-D-gluconate (R02035, EC 3.1.1.31). Catalysed by 6-phosphogluconolactonase: ANSO36C_14900.
  beta-D-Glucose 6-phosphate <=> D-Glucono-1,5-lactone 6-phosphate. beta-D-Glucose 6-phosphate + NAD+ <=> D-Glucono-1,5-lactone 6-phosphate + NADH + H+ (R10907, EC 1.1.1.363). Catalysed by glucose-6-phosphate 1-dehydrogenase: zwf.
  alpha-D-Glucose 6-phosphate <=> beta-D-Fructose 6-phosphate (R02740, EC 5.3.1.9). Catalysed by glucose-6-phosphate isomerase: pgi.
  alpha-D-Glucose 6-phosphate <=> D-Fructose 6-phosphate (R13199, EC 5.3.1.9). Catalysed by glucose-6-phosphate isomerase: pgi.
  D-Glucose 1-phosphate <=> D-Glucose 6-phosphate (R08639, EC 5.4.2.2). Catalysed by phosphoglucomutase: ANSO36C_05550.
  D-Glucose 6-phosphate <=> D-Glucose. ATP + D-Glucose <=> ADP + D-Glucose 6-phosphate (R00299, EC 2.7.1.2). Catalysed by glucokinase: glk (ANSO36C_29220); glucokinase: ANSO36C_09860.
  D-Glucono-1,5-lactone <=> D-Gluconic acid. D-Glucono-1,5-lactone + H2O <=> D-Gluconic acid (R01519, EC 3.1.1.17). Catalysed by gluconolactonase: ANSO36C_54470.
  D-Gluconic acid <=> 6-Phospho-D-gluconate. ATP + D-Gluconic acid <=> ADP + 6-Phospho-D-gluconate (R01737, EC 2.7.1.12). Catalysed by gluconokinase: idnK (ANSO36C_05880).
  D-Glucose 6-phosphate <=> D-Fructose 6-phosphate (R00771, EC 5.3.1.9). Catalysed by glucose-6-phosphate isomerase: pgi.
  1D-myo-Inositol 3-phosphate <=> myo-Inositol. 1D-myo-Inositol 3-phosphate + H2O <=> myo-Inositol + Orthophosphate (R01187, EC 3.1.3.25). Catalysed by myo-inositol-1(or 4)-monophosphatase: ANSO36C_08420, ANSO36C_20210.
  Starch <=> D-Glucose 1-phosphate. Starch + Orthophosphate <=> Amylose + D-Glucose 1-phosphate (R02111, EC 2.4.1.1). Catalysed by glycogen phosphorylase: ANSO36C_14740; 4-alpha-glucanotransferase: ANSO36C_31250.
  Starch <=> Maltose + Dextrin. Starch <=> Dextrin + Maltose (R02112, EC 3.2.1.133). Catalysed by cyclomaltodextrinase / maltogenic alpha-amylase / neopullulanase: ANSO36C_61990.
  Maltodextrin <=> Maltose. Maltodextrin + H2O <=> Maltose (R11262, EC 3.2.1.133). Catalysed by cyclomaltodextrinase / maltogenic alpha-amylase / neopullulanase: ANSO36C_61990.
  alpha,alpha-Trehalose <=> D-Glucose. alpha,alpha-Trehalose + H2O <=> 2 D-Glucose (R00010, EC 3.2.1.28). Catalysed by alpha,alpha-trehalase: ANSO36C_13650.
  Succinate <=> Succinyl-CoA. ATP + Succinate + CoA <=> ADP + Orthophosphate + Succinyl-CoA (R00405, EC 6.2.1.5). Catalysed by succinyl-CoA synthetase alpha subunit: sucD (ANSO36C_61770); succinyl-CoA synthetase beta subunit: sucC (ANSO36C_61760).
  Succinate <=> Fumarate. Quinone + Succinate <=> Hydroquinone + Fumarate (R02164, EC 1.3.5.1). Catalysed by succinate dehydrogenase flavoprotein subunit: sdhA (ANSO36C_11160); succinate dehydrogenase iron-sulfur subunit: ANSO36C_42710.
  L-Threonine <=> Glycine. L-Threonine <=> Glycine + Acetaldehyde (R00751, EC 4.1.2.48). Catalysed by threonine aldolase: ANSO36C_34360, ANSO36C_56020.
  L-Threonine <=> 2-Oxobutanoate. L-Threonine <=> 2-Oxobutanoate + Ammonia (R00996, EC 4.3.1.19). Catalysed by threonine dehydratase: ilvA.
  Geranyl diphosphate <=> all-trans-Nonaprenyl diphosphate. Geranyl diphosphate + 7 Isopentenyl diphosphate <=> all-trans-Nonaprenyl diphosphate + 7 Diphosphate (R09250, EC 2.5.1.84). Catalysed by all-trans-nonaprenyl-diphosphate synthase: sds.
  Zeaxanthin <=> Zeaxanthin diglucoside. Zeaxanthin + 2 UDP-glucose <=> Zeaxanthin diglucoside + 2 UDP (R07574, EC 2.4.1.276). Catalysed by zeaxanthin glucosyltransferase: ANSO36C_45930.
  Penicillin <=> Penicilloic acid. Penicillin + H2O <=> Penicilloic acid (R06363, EC 3.5.2.6). Catalysed by beta-lactamase class A: ANSO36C_48460, ANSO36C_53400.
  Fe-coproporphyrin III <=> Coproporphyrin III. Fe-coproporphyrin III + 2 H+ <=> Coproporphyrin III + Fe2+ (R11329, EC 4.99.1.9). Catalysed by protoporphyrin/coproporphyrin ferrochelatase: ANSO36C_21040.
  Cadaverine <=> 5-Aminopentanal. Cadaverine + H2O + Oxygen <=> 5-Aminopentanal + Ammonia + Hydrogen peroxide (R06740, EC 1.4.3.21). Catalysed by primary-amine oxidase: tynA.
  AMP <=> ADP. ATP + AMP <=> 2 ADP (R00127, EC 2.7.4.3). Catalysed by adenylate kinase: adk_1 (ANSO36C_14920), adk_2 (ANSO36C_36460).
  IMP <=> 1-(5'-Phosphoribosyl)-5-formamido-4-imidazolecarboxamide. IMP + H2O <=> 1-(5'-Phosphoribosyl)-5-formamido-4-imidazolecarboxamide (R01127, EC 3.5.4.10). Catalysed by phosphoribosylaminoimidazolecarboxamide formyltransferase / IMP cyclohydrolase: purH (ANSO36C_39270).
  Xanthosine 5'-phosphate <=> Xanthosine. Xanthosine 5'-phosphate + H2O <=> Xanthosine + Orthophosphate (R02719, EC 3.1.3.5). Catalysed by 5'/3'-nucleotidase: surE_1 (ANSO36C_16500), surE_2 (ANSO36C_44600).
  L-Asparagine <=> L-Aspartate. L-Asparagine + H2O <=> L-Aspartate + Ammonia (R00485, EC 3.5.1.1). Catalysed by L-asparaginase: ANSO36C_35970; L-asparaginase / beta-aspartyl-peptidase: ANSO36C_34460, ANSO36C_42340.
  Sulfate <=> Adenylyl sulfate. ATP + Sulfate <=> Diphosphate + Adenylyl sulfate (R00529, EC 2.7.7.4). Catalysed by sulfate adenylyltransferase: sat (ANSO36C_43930).
  L-Asparagine <=> L-Aspartate. ATP + L-Aspartate + L-Glutamine + H2O <=> AMP + Diphosphate + L-Asparagine + L-Glutamate (R00578, EC 6.3.5.4). Catalysed by asparagine synthase (glutamine-hydrolysing): asnB-2 (ANSO36C_34680), ANSO36C_60010.
  (S)-Lactate <=> Pyruvate. (S)-Lactate + NAD+ <=> Pyruvate + NADH + H+ (R00703, EC 1.1.1.27). Catalysed by L-lactate dehydrogenase: ldh (ANSO36C_50890).
  Ethanol <=> Acetaldehyde. Ethanol + NAD+ <=> Acetaldehyde + NADH + H+ (R00754, EC 1.1.1.1). Catalysed by S-(hydroxymethyl)glutathione dehydrogenase / alcohol dehydrogenase: ANSO36C_21760.
  5-Phosphoribosylamine <=> 5-Phospho-alpha-D-ribose 1-diphosphate. 5-Phosphoribosylamine + Diphosphate + L-Glutamate <=> L-Glutamine + 5-Phospho-alpha-D-ribose 1-diphosphate + H2O (R01072, EC 2.4.2.14). Catalysed by amidophosphoribosyltransferase: purF (ANSO36C_30290).
  L-Leucine <=> 4-Methyl-2-oxopentanoate. L-Leucine + H2O + NAD+ <=> 4-Methyl-2-oxopentanoate + Ammonia + NADH + H+ (R01088, EC 1.4.1.9). Catalysed by leucine dehydrogenase: dhlE.
  beta-D-Glucose <=> beta-D-Glucose 6-phosphate. ATP + beta-D-Glucose <=> ADP + beta-D-Glucose 6-phosphate (R01600, EC 2.7.1.2). Catalysed by glucokinase: glk; glucokinase: ANSO36C_09860.
  beta-D-Glucose <=> beta-D-Glucose 6-phosphate. Polyphosphate + beta-D-Glucose <=> Polyphosphate + beta-D-Glucose 6-phosphate (R02187, EC 2.7.1.63). Catalysed by polyphosphate glucokinase: ANSO36C_03830.
  alpha-D-Glucose <=> alpha-D-Glucose 6-phosphate. ATP + alpha-D-Glucose <=> ADP + alpha-D-Glucose 6-phosphate (R01786, EC 2.7.1.2). Catalysed by glucokinase: glk; glucokinase: ANSO36C_09860.
  alpha-D-Glucose <=> alpha-D-Glucose 6-phosphate. Polyphosphate + alpha-D-Glucose <=> Polyphosphate + alpha-D-Glucose 6-phosphate (R02189, EC 2.7.1.63). Catalysed by polyphosphate glucokinase: ANSO36C_03830.
  N-Acetylornithine <=> N-Acetyl-L-glutamate 5-semialdehyde. N-Acetylornithine + 2-Oxoglutarate <=> N-Acetyl-L-glutamate 5-semialdehyde + L-Glutamate (R02283, EC 2.6.1.11). Catalysed by acetylornithine/N-succinyldiaminopimelate aminotransferase: argD_1 (ANSO36C_06910).
  Bilirubin <=> Biliverdin. Bilirubin + NAD+ <=> Biliverdin + NADH + H+ (R02391, EC 1.3.1.24). Catalysed by biliverdin reductase: bvdR (ANSO36C_52570).
  Bilirubin <=> Biliverdin. Bilirubin + NADP+ <=> Biliverdin + NADPH + H+ (R02393, EC 1.3.1.24). Catalysed by biliverdin reductase: bvdR.
  5-Phosphoribosylamine <=> 5'-Phosphoribosylglycinamide. ATP + 5-Phosphoribosylamine + Glycine <=> ADP + Orthophosphate + 5'-Phosphoribosylglycinamide (R04144, EC 6.3.4.13). Catalysed by phosphoribosylamine---glycine ligase: purD (ANSO36C_44280).
  5'-Phosphoribosylglycinamide <=> 5'-Phosphoribosyl-N-formylglycinamide. 10-Formyltetrahydrofolate + 5'-Phosphoribosylglycinamide <=> Tetrahydrofolate + 5'-Phosphoribosyl-N-formylglycinamide (R04325, EC 2.1.2.2). Catalysed by phosphoribosylglycinamide formyltransferase 1: purN (ANSO36C_62320).
  5'-Phosphoribosyl-N-formylglycinamide <=> 2-(Formamido)-N1-(5'-phosphoribosyl)acetamidine. ATP + 5'-Phosphoribosyl-N-formylglycinamide + L-Glutamine + H2O <=> ADP + Orthophosphate + 2-(Formamido)-N1-(5'-phosphoribosyl)acetamidine + L-Glutamate (R04463, EC 6.3.5.3). Catalysed by phosphoribosylformylglycinamidine synthase subunit PurS: purS (ANSO36C_03620); phosphoribosylformylglycinamidine synthase subunit PurQ / glutaminase: purQ; phosphoribosylformylglycinamidine synthase subunit PurL: purL (ANSO36C_30280).
  2-(Formamido)-N1-(5'-phosphoribosyl)acetamidine <=> Aminoimidazole ribotide. ATP + 2-(Formamido)-N1-(5'-phosphoribosyl)acetamidine <=> ADP + Orthophosphate + Aminoimidazole ribotide (R04208, EC 6.3.3.1). Catalysed by phosphoribosylformylglycinamidine cyclo-ligase: purM (ANSO36C_07510).
  Aminoimidazole ribotide <=> 5-Carboxyamino-1-(5-phospho-D-ribosyl)imidazole. ATP + Aminoimidazole ribotide + HCO3- <=> ADP + Orthophosphate + 5-Carboxyamino-1-(5-phospho-D-ribosyl)imidazole (R07404, EC 6.3.4.18). Catalysed by 5-(carboxyamino)imidazole ribonucleotide synthase: purK (ANSO36C_18670).
  5-Carboxyamino-1-(5-phospho-D-ribosyl)imidazole <=> 1-(5-Phospho-D-ribosyl)-5-amino-4-imidazolecarboxylate (R07405, EC 5.4.99.18). Catalysed by 5-(carboxyamino)imidazole ribonucleotide mutase: purE (ANSO36C_50080).
  1-(5-Phospho-D-ribosyl)-5-amino-4-imidazolecarboxylate <=> 1-(5'-Phosphoribosyl)-5-amino-4-(N-succinocarboxamide)-imidazole. ATP + 1-(5-Phospho-D-ribosyl)-5-amino-4-imidazolecarboxylate + L-Aspartate <=> ADP + Orthophosphate + 1-(5'-Phosphoribosyl)-5-amino-4-(N-succinocarboxamide)-imidazole (R04591, EC 6.3.2.6). Catalysed by phosphoribosylaminoimidazole-succinocarboxamide synthase: purC (ANSO36C_05180).
  1-(5'-Phosphoribosyl)-5-amino-4-(N-succinocarboxamide)-imidazole <=> 1-(5'-Phosphoribosyl)-5-amino-4-imidazolecarboxamide. 1-(5'-Phosphoribosyl)-5-amino-4-(N-succinocarboxamide)-imidazole <=> Fumarate + 1-(5'-Phosphoribosyl)-5-amino-4-imidazolecarboxamide (R04559, EC 4.3.2.2). Catalysed by adenylosuccinate lyase: purB (ANSO36C_11890).
  1-(5'-Phosphoribosyl)-5-amino-4-imidazolecarboxamide <=> 1-(5'-Phosphoribosyl)-5-formamido-4-imidazolecarboxamide. 10-Formyltetrahydrofolate + 1-(5'-Phosphoribosyl)-5-amino-4-imidazolecarboxamide <=> Tetrahydrofolate + 1-(5'-Phosphoribosyl)-5-formamido-4-imidazolecarboxamide (R04560, EC 2.1.2.3). Catalysed by phosphoribosylaminoimidazolecarboxamide formyltransferase / IMP cyclohydrolase: purH.
  5'-Phosphoribosylglycinamide <=> 5'-Phosphoribosyl-N-formylglycinamide. Formate + ATP + 5'-Phosphoribosylglycinamide <=> ADP + Orthophosphate + 5'-Phosphoribosyl-N-formylglycinamide (R06974, EC 6.3.1.21). Catalysed by phosphoribosylglycinamide formyltransferase 2: purT (ANSO36C_53550).
  Chlorophyllide <=> Protochlorophyllide. Chlorophyllide + NADP+ <=> Protochlorophyllide + NADPH + H+ (R03845, EC 1.3.1.33). Catalysed by protochlorophyllide reductase: por (ANSO36C_12530).
  Chlorophyllide <=> Protochlorophyllide. Chlorophyllide + Oxidized ferredoxin + 2 ADP + 2 Orthophosphate <=> Protochlorophyllide + Reduced ferredoxin + 2 ATP + 2 H2O (R06282, EC 1.3.7.7). Catalysed by light-independent protochlorophyllide reductase subunit L: chlL (ANSO36C_35210); light-independent protochlorophyllide reductase subunit N: chlN (ANSO36C_35230).
  Chlorophyllide <=> Chlorophyll a. Chlorophyllide + Phytyl diphosphate <=> Chlorophyll a + Diphosphate (R06284, EC 2.5.1.62). Catalysed by chlorophyll/bacteriochlorophyll a synthase: chlG (ANSO36C_08380).
  Chlorophyllide b <=> Chlorophyll b. Chlorophyllide b + Phytyl diphosphate <=> Chlorophyll b + Diphosphate (R09067, EC 2.5.1.62). Catalysed by chlorophyll/bacteriochlorophyll a synthase: chlG.
  Bacteriochlorophyllide a <=> Geranylgeranyl bacteriochlorophyllide a. Geranylgeranyl diphosphate + Bacteriochlorophyllide a <=> Geranylgeranyl bacteriochlorophyllide a + Diphosphate (R11514, EC 2.5.1.133). Catalysed by chlorophyll/bacteriochlorophyll a synthase: chlG.
  Divinyl chlorophyllide a <=> Divinylprotochlorophyllide. Divinyl chlorophyllide a + NADP+ <=> Divinylprotochlorophyllide + NADPH + H+ (R06286, EC 1.3.1.33). Catalysed by protochlorophyllide reductase: por.
  Diplopterol <=> Squalene. Squalene + H2O <=> Diplopterol (R07323, EC 4.2.1.129). Catalysed by squalene-hopene/tetraprenyl-beta-curcumene cyclase: shc (ANSO36C_39840).
  Bacteriochlorophyll a <=> Geranylgeranyl bacteriochlorophyllide a. Bacteriochlorophyll a + 3 NADP+ <=> Geranylgeranyl bacteriochlorophyllide a + 3 NADPH + 3 H+ (R11226, EC 1.3.1.111). Catalysed by geranylgeranyl diphosphate/geranylgeranyl-bacteriochlorophyllide a reductase: chlP.
  UDP-glucose <=> D-Glucose 1-phosphate. UTP + D-Glucose 1-phosphate <=> Diphosphate + UDP-glucose (R00289, EC 2.7.7.9). Catalysed by UTP--glucose-1-phosphate uridylyltransferase: ANSO36C_59590.
  D-Fructose <=> D-Fructose 6-phosphate. ATP + D-Fructose <=> ADP + D-Fructose 6-phosphate (R00760, EC 2.7.1.4). Catalysed by fructokinase: ANSO36C_61710.
  Sucrose 6'-phosphate <=> Sucrose. Sucrose 6'-phosphate + H2O <=> Sucrose + Orthophosphate (R00805, EC 3.1.3.24). Catalysed by sucrose-6-phosphatase: ANSO36C_61560.
  Sucrose <=> UDP-glucose. UDP-glucose + D-Fructose <=> UDP + Sucrose (R00806, EC 2.4.1.13). Catalysed by sucrose synthase: ANSO36C_03810.
  Links UDP-glucose and UDP-6-sulfoquinovose. UDP-glucose + Sulfite <=> UDP-6-sulfoquinovose + H2O (R05775, EC 3.13.1.1). Catalysed by UDP-sulfoquinovose synthase: ANSO36C_05230.

[Other genes on the map]
  plsX (ANSO36C_31930): (GenBank) phosphate acyltransferase [K03621; EC 2.3.1.274]

[Modules complete in this genome]
  Cysteine biosynthesis, serine => cysteine (M00021)
  Tryptophan biosynthesis, chorismate => tryptophan (M00023)
  C10-C20 isoprenoid biosynthesis, bacteria (M00364)
  Heme biosynthesis, plants and bacteria, glutamate => heme (M00121)
  C5 isoprenoid biosynthesis, non-mevalonate pathway (M00096)
  Leucine biosynthesis, 2-oxoisovalerate => 2-oxoisocaproate (M00432)
  dTDP-L-Rha biosynthesis, Glc-1P => dTDP-L-Rha (M00793)
